microbacterium_CSC_031_model annotated_curated (pnnl-predictive-phenomics/concerto): Membrane Lipid Metabolism
Organism: an organism or community that the file does not name
50 reactions.
The model file names no subsystems; reactions are grouped by the subsystem or pathway that their identifiers have in BiGG, VMH, KEGG or MetaCyc, so a group may be only a fragment of its pathway.

1. Acyl-CoA dehydrogenase (octadecanoyl-CoA) (R_ACOAD8f)
   FAD + Stearoyl-CoA (n-C18:0CoA) ⇌ FADH2 + Trans-Octadec-2-enoyl-CoA  (C_c)

2. 3-cis-2-trans-enoyl-CoA isomerase (R_CTECOAI8), EC 5.3.3.8
   Octadecenoyl-CoA (n-C18:1CoA) ⇌ Trans-Octadec-2-enoyl-CoA  (C_c)

3. 3-hydroxyacyl-CoA dehydratase (3-hydroxyoctadecanoyl-CoA) (R_ECOAH8), EC 4.2.1.134, 4.2.1.17
   (S)-3-Hydroxyoctadecanoyl-CoA [C_c] ⇌ H2O [cytosol] + Trans-Octadec-2-enoyl-CoA [C_c]

4. 3-cis-2-trans-enoyl-CoA isomerase (R_CTECOAI6), EC 5.3.3.8
   Tetradecenoyl-CoA (n-C14:1CoA) ⇌ Trans-Tetradec-2-enoyl-CoA  (C_c)

5. Acyl-CoA dehydrogenase (tetradecanoyl-CoA) (R_ACOAD6f), EC 1.3.3.6, 1.3.8.7, 1.3.8.8
   FAD + Tetradecanoyl-CoA (n-C14:0CoA) ⇌ FADH2 + Trans-Tetradec-2-enoyl-CoA  (C_c)

6. 3-hydroxyacyl-CoA dehydratase (3-hydroxytetradecanoyl-CoA) (R_ECOAH6), EC 4.2.1.17, 4.2.1.74
   (S)-3-Hydroxytetradecanoyl-CoA [C_c] ⇌ H2O [cytosol] + Trans-Tetradec-2-enoyl-CoA [C_c]

7. 3-hydroxyacyl-CoA dehydratase (3-hydroxyhexanoyl-CoA) (R_ECOAH2), EC 4.2.1.17, 4.2.1.74
   (S)-3-Hydroxyhexanoyl-CoA [C_c] ⇌ H2O [cytosol] + Trans-Hex-2-enoyl-CoA [C_c]

8. Acyl-CoA dehydrogenase (hexanoyl-CoA) (R_ACOAD2f), EC 1.3.99.3
   FAD + Hexanoyl-CoA (n-C6:0CoA) ⇌ FADH2 + Trans-Hex-2-enoyl-CoA  (C_c)

9. 3-hydroxyacyl-CoA dehydratase (3-hydroxydecanoyl-CoA) (R_ECOAH4), EC 4.2.1.17, 4.2.1.74
   (S)-3-Hydroxydecanoyl-CoA [C_c] ⇌ Trans-Dec-2-enoyl-CoA [C_c] + H2O [cytosol]

10. Acyl-CoA dehydrogenase (decanoyl-CoA) (R_ACOAD4f), EC 1.3.99.3
   Decanoyl-CoA (n-C10:0CoA) + FAD ⇌ Trans-Dec-2-enoyl-CoA + FADH2  (C_c)

11. 3-hydroxyacyl-CoA dehydrogenase (3-oxohexanoyl-CoA) (R_HACD2i), EC 1.1.1.211, 1.1.1.35
   (S)-3-Hydroxyhexanoyl-CoA [C_c] + NAD+ [C_c] → 3-Oxohexanoyl-CoA [C_c] + H+ [cytosol] + NADH [C_c]

12. 3-ketoacyl-CoA thiolase (R_ACACT11)
   3-Oxohexanoyl-CoA + CoA → Acetyl-CoA + Butanoyl-CoA  (C_c)

13. Acetyl-CoA C-acetyltransferase (R_ACACT1r), EC 2.3.1.9
   2 Acetyl-CoA ⇌ Acetoacetyl-CoA + CoA  (C_c)

14. 3-hydroxyacyl-CoA dehydrogenase (acetoacetyl-CoA) (R_HACD1), EC 1.1.1.35
   Acetoacetyl-CoA [C_c] + H+ [cytosol] + NADH [C_c] ⇌ (S)-3-Hydroxybutanoyl-CoA [C_c] + NAD+ [C_c]

15. 3-hydroxyacyl-CoA dehydratase (3-hydroxybutanoyl-CoA) (R_ECOAH1), EC 4.2.1.150, 4.2.1.17, 4.2.1.55
   (S)-3-Hydroxybutanoyl-CoA [C_c] ⇌ Crotonoyl-CoA [C_c] + H2O [cytosol]

16. 3-hydroxyacyl-CoA dehydrogenase (acetoacetyl-CoA) (R_HACD1i), EC 1.1.1.35
   (S)-3-Hydroxybutanoyl-CoA [C_c] + NAD+ [C_c] → Acetoacetyl-CoA [C_c] + H+ [cytosol] + NADH [C_c]

17. 3-ketoacyl-CoA thiolase (R_KAT1), EC 2.3.1.9
   Acetoacetyl-CoA + CoA → 2 Acetyl-CoA  (C_c)

18. Acetyl-CoA C-acyltransferase (butanoyl-CoA) (r) (R_ACACT2r), EC 2.3.1.16, 2.3.1.9
   Acetyl-CoA + Butanoyl-CoA ⇌ 3-Oxohexanoyl-CoA + CoA  (C_c)

19. Acetyl-CoA C-acyltransferase (hexanoyl-CoA) (r) (R_ACACT3r), EC 2.3.1.9
   Acetyl-CoA + Hexanoyl-CoA (n-C6:0CoA) ⇌ 3-Oxooctanoyl-CoA + CoA  (C_c)

20. 3-ketoacyl-CoA thiolase (R_ACACT8)
   3-Oxooctanoyl-CoA + CoA → Acetyl-CoA + Hexanoyl-CoA (n-C6:0CoA)  (C_c)

21. Acetyl-CoA C-acyltransferase (octanoyl-CoA) (r) (R_ACACT4r), EC 2.3.1.16, 2.3.1.9
   Acetyl-CoA + Octanoyl-CoA (n-C8:0CoA) ⇌ 3-Oxodecanoyl-CoA + CoA  (C_c)

22. 3-ketoacyl-CoA thiolase (R_ACACT13)
   3-Oxodecanoyl-CoA + CoA → Acetyl-CoA + Octanoyl-CoA (n-C8:0CoA)  (C_c)

23. Acetyl-CoA C-acyltransferase (decanoyl-CoA) (r) (R_ACACT5r), EC 2.3.1.9
   Acetyl-CoA + Decanoyl-CoA (n-C10:0CoA) ⇌ 3-Oxododecanoyl-CoA + CoA  (C_c)

24. 3-ketoacyl-CoA thiolase (R_ACACT10)
   3-Oxododecanoyl-CoA + CoA → Acetyl-CoA + Decanoyl-CoA (n-C10:0CoA)  (C_c)

25. Acetyl-CoA C-acyltransferase (dodecanoyl-CoA) (r) (R_ACACT6r), EC 2.3.1.16, 2.3.1.9
   Acetyl-CoA + Dodecanoyl-CoA (n-C12:0CoA) ⇌ 3-Oxotetradecanoyl-CoA + CoA  (C_c)

26. 3-ketoacyl-CoA thiolase (R_ACACT9)
   3-Oxotetradecanoyl-CoA + CoA → Acetyl-CoA + Dodecanoyl-CoA (n-C12:0CoA)  (C_c)

27. Acetyl-CoA C-acyltransferase (tetradecanoyl-CoA) (r) (R_ACACT7r), EC 2.3.1.155, 2.3.1.16, 2.3.1.9
   Acetyl-CoA + Tetradecanoyl-CoA (n-C14:0CoA) ⇌ 3-Oxohexadecanoyl-CoA + CoA  (C_c)

28. 3-ketoacyl-CoA thiolase (R_ACACT12)
   3-Oxohexadecanoyl-CoA + CoA → Acetyl-CoA + Tetradecanoyl-CoA (n-C14:0CoA)  (C_c)

29. Acetyl-CoA acyltransferase (hexadecanoyl-CoA), (r) (R_ACACT8r)
   3-Oxooctadecanoyl-CoA + CoA ⇌ Acetyl-CoA + Palmitoyl-CoA (n-C16:0CoA)  (C_c)

30. Acetyl-CoA carboxylase (R_ACCOAC), EC 6.4.1.2
   Acetyl-CoA [C_c] + ATP [C_c] + Bicarbonate [cytosol] → ADP [C_c] + H+ [cytosol] + Malonyl CoA [C_c] + Phosphate [C_c]

31. Acetyl-CoA:oxalate CoA-transferase (R_ACOXT)
   Acetyl-CoA + Oxalate ⇌ Acetate + Oxalyl-CoA  (C_c)

32. Acetyl-CoA C-acyltransferase (3-oxovaleryl-CoA) (R_VCACT)
   Acetyl-CoA + Propanoyl-CoA ⇌ 3-Ocopentanoyl-CoA + CoA  (C_c)

33. 3-hydroxyacyl-CoA dehydrogenase (3-hydroxyacyl-CoA dehydrogenase (3-oxovaleryl-CoA)) (R_HVCD)
   3-Ocopentanoyl-CoA [C_c] + H+ [cytosol] + NADH [C_c] ⇌ 3-Hydroxypentoyl-CoA [C_c] + NAD+ [C_c]

34. 3-hydroxyacyl-CoA dehydratase (3-hydroxypentanoyl-CoA) (R_VECOAH)
   3-Hydroxypentoyl-CoA [C_c] ⇌ H2O [cytosol] + Pent-2-enoyl-CoA [C_c]

35. Acyl-CoA dehydrogenase (hexadecanoyl-CoA) (R_ACOAD7f), EC 1.3.3.6, 1.3.8.7, 1.3.8.8
   FAD + Palmitoyl-CoA (n-C16:0CoA) ⇌ FADH2 + Trans-Hexadec-2-enoyl-CoA  (C_c)

36. 3-hydroxyacyl-CoA dehydratase (3-hydroxyhexadecanoyl-CoA) (R_ECOAH7), EC 4.2.1.17, 4.2.1.74
   (S)-3-Hydroxyhexadecanoyl-CoA [C_c] ⇌ H2O [cytosol] + Trans-Hexadec-2-enoyl-CoA [C_c]

37. 3-hydroxyacyl-CoA dehydrogenase (3-oxohexadecanoyl-CoA) (R_HACD7), EC 1.1.1.211, 1.1.1.35
   3-Oxohexadecanoyl-CoA [C_c] + H+ [cytosol] + NADH [C_c] ⇌ (S)-3-Hydroxyhexadecanoyl-CoA [C_c] + NAD+ [C_c]

38. 3-hydroxyacyl-CoA dehydrogenase (3-oxohexadecanoyl-CoA) (R_HACD7i), EC 1.1.1.211, 1.1.1.35
   (S)-3-Hydroxyhexadecanoyl-CoA [C_c] + NAD+ [C_c] → 3-Oxohexadecanoyl-CoA [C_c] + H+ [cytosol] + NADH [C_c]

39. Acyl-CoA dehydrogenase (dodecanoyl-CoA) (R_ACOAD5f), EC 1.3.3.6, 1.3.8.7, 1.3.8.8
   Dodecanoyl-CoA (n-C12:0CoA) + FAD ⇌ Trans-Dodec-2-enoyl-CoA + FADH2  (C_c)

40. 3-hydroxyacyl-CoA dehydratase (3-hydroxydodecanoyl-CoA) (R_ECOAH5), EC 4.2.1.17, 4.2.1.74
   (S)-3-Hydroxydodecanoyl-CoA [C_c] ⇌ Trans-Dodec-2-enoyl-CoA [C_c] + H2O [cytosol]

41. 3-hydroxyacyl-CoA dehydrogenase (3-oxotetradecanoyl-CoA) (R_HACD6), EC 1.1.1.211, 1.1.1.35
   3-Oxotetradecanoyl-CoA [C_c] + H+ [cytosol] + NADH [C_c] ⇌ (S)-3-Hydroxytetradecanoyl-CoA [C_c] + NAD+ [C_c]

42. 3-hydroxyacyl-CoA dehydrogenase (3-oxotetradecanoyl-CoA) (R_HACD6i), EC 1.1.1.211, 1.1.1.35
   (S)-3-Hydroxytetradecanoyl-CoA [C_c] + NAD+ [C_c] → 3-Oxotetradecanoyl-CoA [C_c] + H+ [cytosol] + NADH [C_c]

43. 3-hydroxyacyl-CoA dehydrogenase (3-oxododecanoyl-CoA) (R_HACD5), EC 1.1.1.211, 1.1.1.35
   3-Oxododecanoyl-CoA [C_c] + H+ [cytosol] + NADH [C_c] ⇌ (S)-3-Hydroxydodecanoyl-CoA [C_c] + NAD+ [C_c]

44. 3-hydroxyacyl-CoA dehydrogenase (3-oxododecanoyl-CoA) (R_HACD5i), EC 1.1.1.211, 1.1.1.35
   (S)-3-Hydroxydodecanoyl-CoA [C_c] + NAD+ [C_c] → 3-Oxododecanoyl-CoA [C_c] + H+ [cytosol] + NADH [C_c]

45. 3-hydroxyacyl-CoA dehydrogenase (3-oxooctanoyl-CoA) (R_HACD3), EC 1.1.1.211, 1.1.1.35
   3-Oxooctanoyl-CoA [C_c] + H+ [cytosol] + NADH [C_c] ⇌ (S)-3-Hydroxyoctanoyl-CoA [C_c] + NAD+ [C_c]

46. 3-hydroxyacyl-CoA dehydrogenase (3-oxooctanoyl-CoA) (R_HACD3i), EC 1.1.1.211, 1.1.1.35
   (S)-3-Hydroxyoctanoyl-CoA [C_c] + NAD+ [C_c] → 3-Oxooctanoyl-CoA [C_c] + H+ [cytosol] + NADH [C_c]

47. Acyl-CoA dehydrogenase (butanoyl-CoA) (R_ACOAD1f), EC 1.3.3.6, 1.3.8.1, 1.3.8.7
   Butanoyl-CoA + FAD → Crotonoyl-CoA + FADH2  (C_c)

48. 3-hydroxyacyl-CoA dehydrogenase (3-oxodecanoyl-CoA) (R_HACD4i), EC 1.1.1.211, 1.1.1.35
   (S)-3-Hydroxydecanoyl-CoA [C_c] + NAD+ [C_c] → 3-Oxodecanoyl-CoA [C_c] + H+ [cytosol] + NADH [C_c]

49. 3-hydroxyacyl-CoA dehydrogenase (3-oxooctadecanoyl-CoA), peroxisomal (R_HACD8), EC 1.1.1.35
   3-Oxooctadecanoyl-CoA [C_c] + H+ [cytosol] + NADH [C_c] ⇌ (S)-3-Hydroxyoctadecanoyl-CoA [C_c] + NAD+ [C_c]

50. 3-hydroxyacyl-CoA dehydrogenase (3-oxooctadecanoyl-CoA) (R_HACD8i), EC 1.1.1.35
   (S)-3-Hydroxyoctadecanoyl-CoA [C_c] + NAD+ [C_c] → 3-Oxooctadecanoyl-CoA [C_c] + H+ [cytosol] + NADH [C_c]